Aflatoxin biosynthesis in Pectobacterium carotovorum subsp. carotovorum PCC21
Subsystem of Path2Models BMID000000142337, a genome-scale metabolic model of Pectobacterium carotovorum subsp. carotovorum PCC21. It holds 1 reaction and 4 genes.
The model assigns no subsystems; reactions are grouped by the KEGG pathway of their KEGG reaction, so a group may be only a fragment of its pathway. Arrows are two-way because the pipeline did not curate directions.

reaction | equation | compartment | EC | gene rule | PMID
MNXR358_i: Acetyl-CoA:carbon-dioxide ligase (ADP-forming) | H(+) + malonyl-CoA(5-) + ADP + phosphate <=> acetyl-CoA(4-) + ATP + bicarbonate | intracellular | 6.4.1.2 | PCC21_002550 or PCC21_002560 or PCC21_009900 or PCC21_028670 | -

Genes: PCC21_002550, PCC21_002560, PCC21_009900, PCC21_028670